Selenocompound metabolism in Thauera sp. (strain MZ1T)
Subsystem of Path2Models BMID000000140233, a genome-scale metabolic model of Thauera sp. (strain MZ1T). It holds 13 reactions and 17 genes.
The model assigns no subsystems; reactions are grouped by the KEGG pathway of their KEGG reaction, so a group may be only a fragment of its pathway. Arrows are two-way because the pipeline did not curate directions.

1. Hydrogen selenide:NADP+ oxidoreductase (MNXR15372_i), EC 1.8.1.2, 1.8.1.9
   2 H(+) + 3 H2O + 3 NADP(+) + hydrogen selenide <=> 5 H(+) + selenous acid + 3 NADPH  (intracellular)
   Genes: Tmz1t_1762

2. R09367 (MNXR61124_i)
   H(+) + selenous acid + 4 glutathione <=> glutathione disulfide(2-) + 3 H2O + selenodiglutathione(2-)  (intracellular)

3. ATP:selenide, water phosphotransferase (MNXR4805_i), EC 2.7.9.3
   H2O + ATP + hydrogen selenide <=> H(+) + selenophosphate + AMP + phosphate  (intracellular)
   Genes: Tmz1t_2243 or MetaCyc_GHEJ_2275_MONOMER

4. selenophosphate:L-seryl-tRNASec selenium transferase (MNXR55909_i), EC 2.9.1.1
   H(+) + phosphate + L-selenocysteinyl-tRNA(Sec) <=> selenophosphate + L-seryl-tRNA(Sec)  (intracellular)

5. L-selenocysteine selenide-lyase (L-alanine-forming) (MNXR57189_i), EC 4.4.1.16
   H(+) + L-alanine zwitterion + an oxidized electron acceptor + hydrogen selenide <=> AH2 + L-selenocysteine zwitterion  (intracellular)
   Genes: Tmz1t_1896 or MetaCyc_GHEJ_1922_MONOMER

6. O-phosphorylhomoserine:selenocysteine Se-(3-amino-3-carboxypropyl)transferase (MNXR15849_i), EC 2.5.1.-, 2.5.1.48
   H(+) + O-phosphonato-L-homoserine(2-) + L-selenocysteine zwitterion <=> H(+) + L-selenocystathionine + phosphate  (intracellular)
   Genes: Tmz1t_1446

7. O4-succinyl-L-homoserine:L-selenocysteine Se-(3-amino-3-carboxypropyl)transferase (MNXR11613_i), EC 2.5.1.48
   H(+) + L-selenocystathionine + succinate(2-) <=> L-selenocysteine zwitterion + O-succinyl-L-homoserinate(1-)  (intracellular)
   Genes: Tmz1t_1446

8. Selenocystathionine L-homocysteine-lyase (deaminating) (MNXR15847_i), EC 4.4.1.8
   2 H(+) + NH4(+) + pyruvate + selenohomocysteine <=> 2 H(+) + L-selenocystathionine + H2O  (intracellular)
   Genes: Tmz1t_3693

9. ATP:selenate adenylyltransferase (MNXR55908_i), EC 2.7.7.4
   2 H(+) + selenic acid + ATP <=> 2 H(+) + diphosphate(3-) + adenosine 5'-phosphoselenate  (intracellular)
   Genes: Tmz1t_0793 or Tmz1t_0794 or Tmz1t_1397 or Tmz1t_1398 or MetaCyc_GHEJ_1407_MONOMER or MetaCyc_GHEJ_799_MONOMER or MetaCyc_GHEJ_800_MONOMER or MetaCyc_GHEJ_1408_MONOMER

10. Selenomethionine:tRNAMet ligase (AMP-forming) (MNXR59708_i), EC 6.1.1.10
   diphosphate(3-) + AMP + Sem-tRNA(Met) <=> L-selenomethionine + ATP + tRNA(Met)  (intracellular)
   Genes: Tmz1t_1586

11. 5-methyltetrahydropteroyltri-L-glutamate:L-selenohomocysteine Se-methyltransferase (MNXR61122_i), EC 2.1.1.13, 2.1.1.14
   5 H(+) + L-selenomethionine + tetrahydropteroyltri-L-glutamate(4-) <=> 5 H(+) + selenohomocysteine + 5-methyltetrahydropteroyltri-L-glutamate(4-)  (intracellular)
   Genes: Tmz1t_0606

12. Se-methyl-L-selenocysteine methaneselenol-lyase (deaminating; pyruvate-forming) (MNXR61123_i), EC 4.4.1.16
   H2O + Se-methyl-L-selenocysteine zwitterion <=> NH4(+) + pyruvate + methylselenol  (intracellular)
   Genes: Tmz1t_1896

13. methaneselenol:NADP+ oxidoreductase (MNXR61128_i), EC 1.8.1.9
   2 H2O + 2 NADP(+) + methylselenol <=> 2 H(+) + Methylselenic acid + 2 NADPH  (intracellular)
   Genes: Tmz1t_1762

Genes: Tmz1t_1762, Tmz1t_2243, MetaCyc_GHEJ_2275_MONOMER, Tmz1t_1586, Tmz1t_1446, Tmz1t_1896, MetaCyc_GHEJ_1922_MONOMER, Tmz1t_0793, Tmz1t_0794, Tmz1t_1397, Tmz1t_1398, MetaCyc_GHEJ_1407_MONOMER, MetaCyc_GHEJ_799_MONOMER, MetaCyc_GHEJ_800_MONOMER, MetaCyc_GHEJ_1408_MONOMER, Tmz1t_3693, Tmz1t_0606